376_genome (pavan-kumar-s/community_modelling): trehalose degradation IV
Organism: an organism or community that the file does not name
3 reactions and 1 gene.

1. ATP:D-glucose 6-phosphotransferase, EC 2.7.1.1, 2.7.1.2
   D-Glucose + ATP -> H+ + ADP + D-glucose-6-phosphate  (cytosol)
   Genes: NODE_9_202350_201163

2. ATP:beta-D-glucose 6-phosphotransferase, EC 2.7.1.1, 2.7.1.2
   beta-D-Glucose + ATP -> H+ + ADP + beta-D-Glucose 6-phosphate  (cytosol)
   Genes: NODE_9_202350_201163

3. ATP:alpha-D-glucose 6-phosphotransferase, EC 2.7.1.1, 2.7.1.2
   ATP + ALPHA-D-GLUCOSE -> H+ + ADP + 6-O-phosphonato-alpha-D-glucopyranose  (cytosol)
   Genes: NODE_9_202350_201163